Cardiolipin Biosynthesis CL(18:2(9Z,12Z)/18:1(11Z)/20:4(5Z,8Z,11Z,14Z)/20:4(5Z,8Z,11Z,14Z)) (SMP0094820, PW095841)

Organism: Rattus norvegicus
Category: Metabolic

Summary:
Cardiolipin (CL) is an important component of the inner mitochondrial membrane where it constitutes about 20% of the total lipid composition. It is essential for the optimal function of numerous enzymes that are involved in mitochondrial energy metabolism (Wikipedia). Cardiolipin biosynthesis occurs mainly in the mitochondria, but there also exists an alternative synthesis route for CDP-diacylglycerol that takes place in the endoplasmic reticulum. This second route may supplement this pathway. All membrane-localized enzymes are coloured dark green in the image. First, dihydroxyacetone phosphate (or glycerone phosphate) from glycolysis is used by the cytosolic enzyme glycerol-3-phosphate dehydrogenase [NAD(+)] to synthesize sn-glycerol 3-phosphate. Second, the mitochondrial outer membrane enzyme glycerol-3-phosphate acyltransferase esterifies an acyl-group to the sn-1 position of sn-glycerol 3-phosphate to form 1-acyl-sn-glycerol 3-phosphate (lysophosphatidic acid or LPA). Third, the enzyme 1-acyl-sn-glycerol-3-phosphate acyltransferase converts LPA into phosphatidic acid (PA or 1,2-diacyl-sn-glycerol 3-phosphate) by esterifying an acyl-group to the sn-2 position of the glycerol backbone. PA is then transferred to the inner mitochondrial membrane to continue cardiolipin synthesis. Fourth, magnesium-dependent phosphatidate cytidylyltransferase catalyzes the conversion of PA into CDP-diacylglycerol. Fifth, CDP-diacylglycerol--glycerol-3-phosphate 3-phosphatidyltransferase synthesizes phosphatidylglycerophosphate (PGP). Sixth, phosphatidylglycerophosphatase and protein-tyrosine phosphatase dephosphorylates PGP to form phosphatidylglycerol (PG). Last, cardiolipin synthase catalyzes the synthesis of cardiolipin by transferring a phosphatidyl group from a second CDP-diacylglycerol to PG. It requires a divalent metal cation cofactor.

Reactions and transport:
1. NADH + Dihydroxyacetone phosphate + Hydrogen Ion => NAD + Glycerol 3-phosphate; catalysed by Glycerol-3-phosphate dehydrogenase [NAD(+)], cytoplasmic (Gpd1l)
2. Linoleoyl-CoA + Glycerol 3-phosphate => Coenzyme A + LPA(18:2(9Z,12Z)/0:0); catalysed by Glycerol-3-phosphate acyltransferase 2, mitochondrial (Gpat2)
3. LPA(18:2(9Z,12Z)/0:0) + cis-Vaccenoyl-CoA => Coenzyme A + PA(18:2(9Z,12Z)/18:1(11Z)); catalysed by 1-acylglycerol-3-phosphate O-acyltransferase 1
4. Transport: PA(18:2(9Z,12Z)/18:1(11Z)) [Mitochondrial Outer Membrane] => PA(18:2(9Z,12Z)/18:1(11Z)) [Mitochondrial Inner Membrane]
5. Cytidine triphosphate + PA(18:2(9Z,12Z)/18:1(11Z)) => CDP-DG(18:2(9Z,12Z)/18:1(11Z)) + Pyrophosphate; catalysed by Phosphatidate cytidylyltransferase (Cds2); EC 2.7.7.41
6. CDP-DG(18:2(9Z,12Z)/18:1(11Z)) + Glycerol 3-phosphate => Cytidine monophosphate + PGP(18:2(9Z,12Z)/18:1(11Z)); catalysed by CDP-diacylglycerol--glycerol-3-phosphate 3-phosphatidyltransferase (Pgs1); EC 2.7.8.5
7. Water + PGP(18:2(9Z,12Z)/18:1(11Z)) => PG(18:2(9Z,12Z)/18:1(11Z)) + Phosphate; catalysed by Phosphatidylglycerophosphatase and protein-tyrosine phosphatase 1 (Ptpmt1)
8. PG(18:2(9Z,12Z)/18:1(11Z)) + CDP-DG(20:4(5Z,8Z,11Z,14Z)/20:4(5Z,8Z,11Z,14Z)) => Cytidine monophosphate + CL(18:2(9Z,12Z)/18:1(11Z)/20:4(5Z,8Z,11Z,14Z)/20:4(5Z,8Z,11Z,14Z)); catalysed by Cardiolipin synthase (CMP-forming) (Crls1)

Linked pathways:
Glycolysis via Dihydroxyacetone phosphate

Proteins:
Phosphatidate cytidylyltransferase (Cds2, G3V8W2); Phosphatidylglycerophosphatase and protein-tyrosine phosphatase 1 (Ptpmt1, G3V7B6); CDP-diacylglycerol--glycerol-3-phosphate 3-phosphatidyltransferase (Pgs1, D4A5W8); Cardiolipin synthase (CMP-forming) (Crls1, Q5U2V5); Glycerol-3-phosphate dehydrogenase [NAD(+)] (Gpd1l, D3ZAP9); Glycerol-3-phosphate acyltransferase 2, mitochondrial (Gpat2, D3ZI76); 1-acylglycerol-3-phosphate O-acyltransferase 1

Metabolites:
CDP-DG(18:2(9Z,12Z)/18:1(11Z)); CDP-DG(20:4(5Z,8Z,11Z,14Z)/20:4(5Z,8Z,11Z,14Z)); CL(18:2(9Z,12Z)/18:1(11Z)/20:4(5Z,8Z,11Z,14Z)/20:4(5Z,8Z,11Z,14Z)); Coenzyme A; Cytidine monophosphate; Cytidine triphosphate; Dihydroxyacetone phosphate; Glycerol 3-phosphate; Hydrogen Ion; LPA(18:2(9Z,12Z)/0:0); Linoleoyl-CoA; NAD; NADH; PA(18:2(9Z,12Z)/18:1(11Z)); PG(18:2(9Z,12Z)/18:1(11Z)); PGP(18:2(9Z,12Z)/18:1(11Z)); Phosphate; Pyrophosphate; Water; cis-Vaccenoyl-CoA